Glycerophospholipid Metabolism in an organism or community that the file does not name (part 2 of 2)
Subsystem of sma_target_model_sco (kaist-sbml/gem), a genome-scale metabolic model of an organism or community that the file does not name. It holds 194 reactions and 17 genes.

- 1,2-diisotetradecanoyl-sn-glycerol 3-phosphate + H2O → Phosphate + 1,2-Diacyl-sn-glycerol (diisotetradecanoyl, iso-C14:0) in the cytoplasm. Phosphatidate phosphatase (iso-C14:0), no gene assigned.
- Isomyristoyl-ACP (iso-C14:0ACP) + 1,2-Diacyl-sn-glycerol (diisotetradecanoyl, iso-C14:0) → acyl carrier protein + Triacylglycerol (triisotetradecanoyl, iso-C14:0) in the cytoplasm. Triacylglycerol synthase (iso-C14:0), no gene assigned.
- H2O + Isotetradecanoyl-phosphate (iso-C14:0) → 2 H+ + Isotetradecanoate (iso-C14:0) + Phosphate in the cytoplasm. acylphosphatase (iso-C14:0), encoded by SAP1_RS13885.
- Phosphate + Isopentadecanoyl-ACP (iso-C15:0ACP) + H+ → acyl carrier protein + Isopentadecanoyl-phosphate (iso-C15:0) in the cytoplasm. acyl-(acyl carrier protein):phosphate acyltransferase (iso-C15:0), no gene assigned.
- Isopentadecanoyl-phosphate (iso-C15:0) + Glycerol 3-phosphate → Phosphate + 1-isopentadecanoyl-sn-glycerol 3-phosphate + H+ in the cytoplasm. acyl-phosphate:glycerol-3-phosphate acyltransferase (iso-C15:0), no gene assigned.
- Isopentadecanoyl-ACP (iso-C15:0ACP) + 1-isopentadecanoyl-sn-glycerol 3-phosphate → acyl carrier protein + 1,2-diisopentadecanoyl-sn-glycerol 3-phosphate in the cytoplasm. 1-pentadecanoyl-sn-glycerol 3-phosphate O-acyltransferase (iso-C15:0), encoded by SAP1_RS37645 or SAP1_RS36620 or SAP1_RS34925 or SAP1_RS31390 or SAP1_RS33630.
- H+ + CTP + 1,2-diisopentadecanoyl-sn-glycerol 3-phosphate → CDP-1,2-diisopentadecanoylglycerol + Diphosphate in the cytoplasm. CDP-diacylglycerol synthetase (iso-C15:0), encoded by SAP1_RS13700.
- CDP-1,2-diisopentadecanoylglycerol + Phosphatidylglycerol (diisopentadecanoyl, iso-C15:0) → cardiolipin (isotetrapentadecanoyl, iso-C15:0) + CMP + H+ in the cytoplasm. cardiolipin synthase II (iso-C15:0), encoded by SAP1_RS35940.
- CDP-1,2-diisopentadecanoylglycerol + Glycerol 3-phosphate → H+ + Phosphatidylglycerophosphate (diisopentadecanoyl, iso-C15:0) + CMP in the cytoplasm. Phosphatidylglycerol synthase (iso-C15:0), encoded by SAP1_RS13105.
- myo-Inositol + CDP-1,2-diisopentadecanoylglycerol → CMP + phosphatidylinositol (diisopentadecanoyl, iso-C15:0) + H+ in the cytoplasm. Phosphatidylinositol synthase (iso-C15:0), encoded by SAP1_RS35175.
- CDP-1,2-diisopentadecanoylglycerol + L-Serine → phosphatidylserine (diisopentadecanoyl, iso-C15:0) + H+ + CMP in the cytoplasm. Phosphatidylserine syntase (iso-C15:0), encoded by SAP1_RS10135.
- phosphatidylserine (diisopentadecanoyl, iso-C15:0) + H+ → phosphatidylethanolamine (diisopentadecanoyl, iso-C15:0) + CO2 in the cytoplasm. Phosphatidylserine decarboxylase (iso-C15:0), encoded by SAP1_RS10130.
- H2O + 1,2-diisopentadecanoyl-sn-glycerol 3-phosphate → 1,2-Diacyl-sn-glycerol (diisopentadecanoyl, iso-C15:0) + Phosphate in the cytoplasm. Phosphatidate phosphatase (iso-C15:0), no gene assigned.
- 1,2-Diacyl-sn-glycerol (diisopentadecanoyl, iso-C15:0) + Isopentadecanoyl-ACP (iso-C15:0ACP) → Triacylglycerol (triisopentadecanoyl, iso-C15:0) + acyl carrier protein in the cytoplasm. Triacylglycerol synthase (iso-C15:0), no gene assigned.
- H2O + Isopentadecanoyl-phosphate (iso-C15:0) → Isopentadecanoate (iso-C15:0) + 2 H+ + Phosphate in the cytoplasm. acylphosphatase (iso-C15:0), encoded by SAP1_RS13885.
- Isopalmitoyl-ACP (iso-C16:0ACP) + H+ + Phosphate → acyl carrier protein + Isohexadecanoyl-phosphate (n-C16:0) in the cytoplasm. acyl-(acyl carrier protein):phosphate acyltransferase (iso-C16:0), no gene assigned.
- Isohexadecanoyl-phosphate (n-C16:0) + Glycerol 3-phosphate → 1-isohexadecanoyl-sn-glycerol 3-phosphate + Phosphate + H+ in the cytoplasm. acyl-phosphate:glycerol-3-phosphate acyltransferase (iso-C16:0), no gene assigned.
- Isopalmitoyl-ACP (iso-C16:0ACP) + 1-isohexadecanoyl-sn-glycerol 3-phosphate → acyl carrier protein + 1,2-diisohexadecanoyl-sn-glycerol 3-phosphate in the cytoplasm. 1-hexadecanoyl-sn-glycerol 3-phosphate O-acyltransferase (iso-C16:0), encoded by SAP1_RS37645 or SAP1_RS36620 or SAP1_RS34925 or SAP1_RS31390 or SAP1_RS33630.
- 1,2-diisohexadecanoyl-sn-glycerol 3-phosphate + H+ + CTP → CDP-1,2-diisohexadecanoylglycerol + Diphosphate in the cytoplasm. CDP-diacylglycerol synthetase (iso-C16:0), encoded by SAP1_RS13700.
- Phosphatidylglycerol (diisohexadecanoyl, iso-C16:0) + CDP-1,2-diisohexadecanoylglycerol → cardiolipin (isotetrahexadecanoyl, iso-C16:0) + CMP + H+ in the cytoplasm. cardiolipin synthase II (iso-C16:0), encoded by SAP1_RS35940.
- CDP-1,2-diisohexadecanoylglycerol + Glycerol 3-phosphate → Phosphatidylglycerophosphate (diisohexadecanoyl, iso-C16:0) + CMP + H+ in the cytoplasm. Phosphatidylglycerol synthase (iso-C16:0), encoded by SAP1_RS13105.
- myo-Inositol + CDP-1,2-diisohexadecanoylglycerol → CMP + H+ + phosphatidylinositol (diisohexadecanoyl, iso-C16:0) in the cytoplasm. Phosphatidylinositol synthase (iso-C16:0), encoded by SAP1_RS35175.
- L-Serine + CDP-1,2-diisohexadecanoylglycerol → phosphatidylserine (diisohexadecanoyl, iso-C16:0) + H+ + CMP in the cytoplasm. Phosphatidylserine syntase (iso-C16:0), encoded by SAP1_RS10135.
- phosphatidylserine (diisohexadecanoyl, iso-C16:0) + H+ → CO2 + phosphatidylethanolamine (diisohexadecanoyl, iso-C16:0) in the cytoplasm. Phosphatidylserine decarboxylase (iso-C16:0), encoded by SAP1_RS10130.
- 1,2-diisohexadecanoyl-sn-glycerol 3-phosphate + H2O → Phosphate + 1,2-Diacyl-sn-glycerol (diisohexadecanoyl, iso-C16:0) in the cytoplasm. Phosphatidate phosphatase (iso-C16:0), no gene assigned.
- Isopalmitoyl-ACP (iso-C16:0ACP) + 1,2-Diacyl-sn-glycerol (diisohexadecanoyl, iso-C16:0) → acyl carrier protein + Triacylglycerol (triisohexadecanoyl, iso-C16:0) in the cytoplasm. Triacylglycerol synthase (iso-C16:0), no gene assigned.
- H2O + Isohexadecanoyl-phosphate (n-C16:0) → Phosphate + 2 H+ + Isohexadecanoate (n-C16:0) in the cytoplasm. acylphosphatase (iso-C16:0), encoded by SAP1_RS13885.
- Isoheptadecanoyl-ACP (iso-C17:0ACP) + H+ + Phosphate → Isoheptadecanoyl-phosphate (iso-C17:0) + acyl carrier protein in the cytoplasm. acyl-(acyl carrier protein):phosphate acyltransferase (iso-C17:0), no gene assigned.
- Isoheptadecanoyl-phosphate (iso-C17:0) + Glycerol 3-phosphate → 1-isoheptadecanoyl-sn-glycerol 3-phosphate + Phosphate + H+ in the cytoplasm. acyl-phosphate:glycerol-3-phosphate acyltransferase (iso-C17:0), no gene assigned.
- Isoheptadecanoyl-ACP (iso-C17:0ACP) + 1-isoheptadecanoyl-sn-glycerol 3-phosphate → 1,2-diisoheptadecanoyl-sn-glycerol 3-phosphate + acyl carrier protein in the cytoplasm. 1-heptadecanoyl-sn-glycerol 3-phosphate O-acyltransferase (iso-C17:0), encoded by SAP1_RS37645 or SAP1_RS36620 or SAP1_RS34925 or SAP1_RS31390 or SAP1_RS33630.
- 1,2-diisoheptadecanoyl-sn-glycerol 3-phosphate + H+ + CTP → CDP-1,2-diisoheptadecanoylglycerol + Diphosphate in the cytoplasm. CDP-diacylglycerol synthetase (iso-C17:0), encoded by SAP1_RS13700.
- CDP-1,2-diisoheptadecanoylglycerol + Phosphatidylglycerol (diisoheptadecanoyl, iso-C17:0) → cardiolipin (isotetraheptadecanoyl, iso-C17:0) + H+ + CMP in the cytoplasm. cardiolipin synthase II (iso-C17:0), encoded by SAP1_RS35940.
- CDP-1,2-diisoheptadecanoylglycerol + Glycerol 3-phosphate → CMP + Phosphatidylglycerophosphate (diisoheptadecanoyl, iso-C17:0) + H+ in the cytoplasm. Phosphatidylglycerol synthase (iso-C17:0), encoded by SAP1_RS13105.
- myo-Inositol + CDP-1,2-diisoheptadecanoylglycerol → H+ + phosphatidylinositol (diisoheptadecanoyl, iso-C17:0) + CMP in the cytoplasm. Phosphatidylinositol synthase (iso-C17:0), encoded by SAP1_RS35175.
- CDP-1,2-diisoheptadecanoylglycerol + L-Serine → H+ + CMP + phosphatidylserine (diisoheptadecanoyl, iso-C17:0) in the cytoplasm. Phosphatidylserine syntase (iso-C17:0), encoded by SAP1_RS10135.
- phosphatidylserine (diisoheptadecanoyl, iso-C17:0) + H+ → phosphatidylethanolamine (diisoheptadecanoyl, iso-C17:0) + CO2 in the cytoplasm. Phosphatidylserine decarboxylase (iso-C17:0), encoded by SAP1_RS10130.
- 1,2-diisoheptadecanoyl-sn-glycerol 3-phosphate + H2O → 1,2-Diacyl-sn-glycerol (diisoheptadecanoyl, iso-C17:0) + Phosphate in the cytoplasm. Phosphatidate phosphatase (iso-C17:0), no gene assigned.
- 1,2-Diacyl-sn-glycerol (diisoheptadecanoyl, iso-C17:0) + Isoheptadecanoyl-ACP (iso-C17:0ACP) → Triacylglycerol (triisoheptadecanoyl, iso-C17:0) + acyl carrier protein in the cytoplasm. Triacylglycerol synthase (iso-C17:0), no gene assigned.
- H2O + Isoheptadecanoyl-phosphate (iso-C17:0) → Isoheptadecanoate (iso-C17:0) + 2 H+ + Phosphate in the cytoplasm. acylphosphatase (iso-C17:0), encoded by SAP1_RS13885.
- Dodecanoyl-ACP (n-C12:0ACP) + 1-dodecanoyl-sn-glycerol 3-phosphate → 1,2-didodecanoyl-sn-glycerol 3-phosphate + acyl carrier protein in the cytoplasm. 1-tetradecanoyl-sn-glycerol 3-phosphate O-acyltransferase (n-C12:0) (EC 2.3.1.51), encoded by SAP1_RS37645 or SAP1_RS36620 or SAP1_RS34925 or SAP1_RS31390 or SAP1_RS33630.
- H+ + 1,2-didodecanoyl-sn-glycerol 3-phosphate + CTP → CDP-1,2-didodecanoylglycerol + Diphosphate in the cytoplasm. CDP-diacylglycerol synthetase (n-C12:0) (EC 2.7.7.41), encoded by SAP1_RS13700.
- CDP-1,2-didodecanoylglycerol + Phosphatidylglycerol (didodecanoyl, n-C12:0) → H+ + CMP + cardiolipin (tetradodecanoyl, n-C12:0) in the cytoplasm. cardiolipin synthase II (n-C12:0), encoded by SAP1_RS35940.
- CDP-1,2-didodecanoylglycerol + Glycerol 3-phosphate → H+ + CMP + Phosphatidylglycerophosphate (didodecanoyl, n-C12:0) in the cytoplasm. Phosphatidylglycerol synthase (n-C12:0) (EC 2.7.8.5), encoded by SAP1_RS13105.
- CDP-1,2-didodecanoylglycerol + myo-Inositol → H+ + CMP + phosphatidylinositol (didodecanoyl, n-C12:0) in the cytoplasm. Phosphatidylinositol synthase (n-C12:0), encoded by SAP1_RS35175.
- CDP-1,2-didodecanoylglycerol + L-Serine → H+ + CMP + phosphatidylserine (didodecanoyl, n-C12:0) in the cytoplasm. Phosphatidylserine syntase (n-C12:0) (EC 2.7.8.8), encoded by SAP1_RS10135.
- phosphatidylserine (didodecanoyl, n-C12:0) + H+ → CO2 + phosphatidylethanolamine (didodecanoyl, n-C12:0) in the cytoplasm. Phosphatidylserine decarboxylase (n-C12:0) (EC 4.1.1.65), encoded by SAP1_RS10130.
- cis-tetradec-7-enoyl-[acyl-carrier protein] (n-C14:1) + 1-tetradec-7-enoyl-sn-glycerol 3-phosphate → 1,2-ditetradec-7-enoyl-sn-glycerol 3-phosphate + acyl carrier protein in the cytoplasm. 1-tetradec-7-enoyl-sn-glycerol 3-phosphate O-acyltransferase (n-C14:1) (EC 2.3.1.51), encoded by SAP1_RS37645 or SAP1_RS36620 or SAP1_RS34925 or SAP1_RS31390 or SAP1_RS33630.
- 1,2-ditetradec-7-enoyl-sn-glycerol 3-phosphate + H+ + CTP → CDP-1,2-ditetradec-7-enoylglycerol + Diphosphate in the cytoplasm. CDP-diacylglycerol synthetase (n-C14:1) (EC 2.7.7.41), encoded by SAP1_RS13700.
- CDP-1,2-ditetradec-7-enoylglycerol + Phosphatidylglycerol (ditetradec-7-enoyl, n-C14:1) → CMP + cardiolipin (tetratetradec-7-enoyl, n-C14:1) + H+ in the cytoplasm. cardiolipin synthase II (n-C14:1), encoded by SAP1_RS35940.
- CDP-1,2-ditetradec-7-enoylglycerol + Glycerol 3-phosphate → Phosphatidylglycerophosphate (ditetradec-7-enoyl, n-C14:1) + CMP + H+ in the cytoplasm. Phosphatidylglycerol synthase (n-C14:1), encoded by SAP1_RS13105.
- CDP-1,2-ditetradec-7-enoylglycerol + myo-Inositol → phosphatidylinositol (ditetradec-7-enoyl, n-C14:1) + CMP + H+ in the cytoplasm. Phosphatidylinositol synthase (n-C14:1), encoded by SAP1_RS35175.
- L-Serine + CDP-1,2-ditetradec-7-enoylglycerol → phosphatidylserine (ditetradec-7-enoyl, n-C14:1) + H+ + CMP in the cytoplasm. Phosphatidylserine syntase (n-C14:1), encoded by SAP1_RS10135.
- phosphatidylserine (ditetradec-7-enoyl, n-C14:1) + H+ → phosphatidylethanolamine (ditetradec-7-enoyl, n-C14:1) + CO2 in the cytoplasm. Phosphatidylserine decarboxylase (n-C14:1), encoded by SAP1_RS10130.
- 1-heptadecanoyl-sn-glycerol 3-phosphate + Heptadecanoyl-ACP (n-C17:0ACP) → acyl carrier protein + 1,2-diheptadecanoyl-sn-glycerol 3-phosphate in the cytoplasm. 1-heptadecanoyl-sn-glycerol 3-phosphate O-acyltransferase (n-C17:0), encoded by SAP1_RS37645 or SAP1_RS36620 or SAP1_RS34925 or SAP1_RS31390 or SAP1_RS33630.
- 1,2-diheptadecanoyl-sn-glycerol 3-phosphate + H+ + CTP → CDP-1,2-diheptadecanoylglycerol + Diphosphate in the cytoplasm. CDP-diacylglycerol synthetase (n-C17:0), encoded by SAP1_RS13700.
- Phosphatidylglycerol (diheptadecanoyl, n-C17:0) + CDP-1,2-diheptadecanoylglycerol → H+ + cardiolipin (tetraheptadecanoyl, n-C17:0) + CMP in the cytoplasm. cardiolipin synthase II (n-C17:0), encoded by SAP1_RS35940.
- Glycerol 3-phosphate + CDP-1,2-diheptadecanoylglycerol → Phosphatidylglycerophosphate (diheptadecanoyl, n-C17:0) + CMP + H+ in the cytoplasm. Phosphatidylglycerol synthase (n-C17:0), encoded by SAP1_RS13105.
- myo-Inositol + CDP-1,2-diheptadecanoylglycerol → phosphatidylinositol (diheptadecanoyl, n-C17:0) + CMP + H+ in the cytoplasm. Phosphatidylinositol synthase (n-C17:0), encoded by SAP1_RS35175.
- L-Serine + CDP-1,2-diheptadecanoylglycerol → H+ + CMP + phosphatidylserine (diheptadecanoyl, n-C17:0) in the cytoplasm. Phosphatidylserine syntase (n-C17:0), encoded by SAP1_RS10135.
- phosphatidylserine (diheptadecanoyl, n-C17:0) + H+ → CO2 + phosphatidylethanolamine (diheptadecanoyl, n-C17:0) in the cytoplasm. Phosphatidylserine decarboxylase (n-C17:0), encoded by SAP1_RS10130.
- 1-octadecanoyl-sn-glycerol 3-phosphate + Octadecanoyl-ACP (n-C18:0ACP) → acyl carrier protein + 1,2-dioctadecanoyl-sn-glycerol 3-phosphate in the cytoplasm. 1-octadecanoyl-sn-glycerol 3-phosphate O-acyltransferase (n-C18:0) (EC 2.3.1.51), encoded by SAP1_RS37645 or SAP1_RS36620 or SAP1_RS34925 or SAP1_RS31390 or SAP1_RS33630.
- 1,2-dioctadecanoyl-sn-glycerol 3-phosphate + H+ + CTP → Diphosphate + CDP-1,2-dioctadecanoylglycerol in the cytoplasm. CDP-diacylglycerol synthetase (n-C18:0) (EC 2.7.7.41), encoded by SAP1_RS13700.
- Phosphatidylglycerol (dioctadecanoyl, n-C18:0) + CDP-1,2-dioctadecanoylglycerol → cardiolipin (tetraoctadecanoyl, n-C18:0) + CMP + H+ in the cytoplasm. cardiolipin synthase II (n-C18:0), encoded by SAP1_RS35940.
- Glycerol 3-phosphate + CDP-1,2-dioctadecanoylglycerol → H+ + CMP + Phosphatidylglycerophosphate (dioctadecanoyl, n-C18:0) in the cytoplasm. Phosphatidylglycerol synthase (n-C18:0) (EC 2.7.8.5), encoded by SAP1_RS13105.
- CDP-1,2-dioctadecanoylglycerol + myo-Inositol → phosphatidylinositol (dioctadecanoyl, n-C18:0) + CMP + H+ in the cytoplasm. Phosphatidylinositol synthase (n-C18:0), encoded by SAP1_RS35175.
- CDP-1,2-dioctadecanoylglycerol + L-Serine → H+ + CMP + phosphatidylserine (dioctadecanoyl, n-C18:0) in the cytoplasm. Phosphatidylserine syntase (n-C18:0) (EC 2.7.8.8), encoded by SAP1_RS10135.
- phosphatidylserine (dioctadecanoyl, n-C18:0) + H+ → CO2 + phosphatidylethanolamine (dioctadecanoyl, n-C18:0) in the cytoplasm. Phosphatidylserine decarboxylase (n-C18:0) (EC 4.1.1.65), encoded by SAP1_RS10130.
- cis-octadec-11-enoyl-[acyl-carrier protein] (n-C18:1) + 1-octadec-11-enoyl-sn-glycerol 3-phosphate → 1,2-dioctadec-11-enoyl-sn-glycerol 3-phosphate + acyl carrier protein in the cytoplasm. 1-octadec-7-enoyl-sn-glycerol 3-phosphate O-acyltransferase (n-C18:1) (EC 2.3.1.51), encoded by SAP1_RS37645 or SAP1_RS36620 or SAP1_RS34925 or SAP1_RS31390 or SAP1_RS33630.
- 1,2-dioctadec-11-enoyl-sn-glycerol 3-phosphate + CTP + H+ → CDP-1,2-dioctadec-11-enoylglycerol + Diphosphate in the cytoplasm. CDP-diacylglycerol synthetase (n-C18:1) (EC 2.7.7.41), encoded by SAP1_RS13700.
- Phosphatidylglycerol (dioctadec-11-enoyl, n-C18:1) + CDP-1,2-dioctadec-11-enoylglycerol → H+ + CMP + cardiolipin (tetraoctadec-11-enoyl, n-C18:1) in the cytoplasm. cardiolipin synthase II (n-C18:1), encoded by SAP1_RS35940.
- Glycerol 3-phosphate + CDP-1,2-dioctadec-11-enoylglycerol → Phosphatidylglycerophosphate (dioctadec-11-enoyl, n-C18:1) + CMP + H+ in the cytoplasm. Phosphatidylglycerol synthase (n-C18:1) (EC 2.7.8.5), encoded by SAP1_RS13105.
- CDP-1,2-dioctadec-11-enoylglycerol + myo-Inositol → phosphatidylinositol (dioctadec-11-enoyl, n-C18:1) + H+ + CMP in the cytoplasm. Phosphatidylinositol synthase (n-C18:1), encoded by SAP1_RS35175.
- CDP-1,2-dioctadec-11-enoylglycerol + L-Serine → phosphatidylserine (dioctadec-11-enoyl, n-C18:1) + H+ + CMP in the cytoplasm. Phosphatidylserine syntase (n-C18:1) (EC 2.7.8.8), encoded by SAP1_RS10135.
- phosphatidylserine (dioctadec-11-enoyl, n-C18:1) + H+ → phosphatidylethanolamine (dioctadec-11-enoyl, n-C18:1) + CO2 in the cytoplasm. Phosphatidylserine decarboxylase (n-C18:1) (EC 4.1.1.65), encoded by SAP1_RS10130.
- 1-isooctadecanoyl-sn-glycerol 3-phosphate + Isooctadecanoyl-ACP (iso-C18:0ACP) → 1,2-diisooctadecanoyl-sn-glycerol 3-phosphate + acyl carrier protein in the cytoplasm. 1-octadecanoyl-sn-glycerol 3-phosphate O-acyltransferase (iso-C18:0), encoded by SAP1_RS37645 or SAP1_RS36620 or SAP1_RS34925 or SAP1_RS31390 or SAP1_RS33630.
- H+ + CTP + 1,2-diisooctadecanoyl-sn-glycerol 3-phosphate → Diphosphate + CDP-1,2-diisooctadecanoylglycerol in the cytoplasm. CDP-diacylglycerol synthetase (iso-C18:0), encoded by SAP1_RS13700.
- Phosphatidylglycerol (diisooctadecanoyl, iso-C18:0) + CDP-1,2-diisooctadecanoylglycerol → H+ + cardiolipin (isotetraoctadecanoyl, iso-C18:0) + CMP in the cytoplasm. cardiolipin synthase II (iso-C18:0), encoded by SAP1_RS35940.
- Glycerol 3-phosphate + CDP-1,2-diisooctadecanoylglycerol → Phosphatidylglycerophosphate (diisooctadecanoyl, iso-C18:0) + CMP + H+ in the cytoplasm. Phosphatidylglycerol synthase (iso-C18:0), encoded by SAP1_RS13105.
- myo-Inositol + CDP-1,2-diisooctadecanoylglycerol → phosphatidylinositol (diisooctadecanoyl, iso-C18:0) + CMP + H+ in the cytoplasm. Phosphatidylinositol synthase (iso-C18:0), encoded by SAP1_RS35175.
- CDP-1,2-diisooctadecanoylglycerol + L-Serine → H+ + CMP + phosphatidylserine (diisooctadecanoyl, iso-C18:0) in the cytoplasm. Phosphatidylserine syntase (iso-C18:0), encoded by SAP1_RS10135.
- H+ + phosphatidylserine (diisooctadecanoyl, iso-C18:0) → phosphatidylethanolamine (diisooctadecanoyl, iso-C18:0) + CO2 in the cytoplasm. Phosphatidylserine decarboxylase (iso-C18:0), encoded by SAP1_RS10130.
- H2O + Dodecanoly-phosphate (n-C12:0) → Phosphate + Dodecanoate (n-C12:0) + 2 H+ in the cytoplasm. acylphosphatase (C12:0), encoded by SAP1_RS13885.
- Tetradecanoyl-phosphate (n-C14:1) + H2O → tetradecenoate (n-C14:1) + 2 H+ + Phosphate in the cytoplasm. acylphosphatase (C14:1), encoded by SAP1_RS13885.
- H2O + heptadecanoyl-phosphate (n-C17:0) → 2 H+ + heptadecanoate (n-C17:0) + Phosphate in the cytoplasm. acylphosphatase (C17:0), encoded by SAP1_RS13885.
- H2O + Octadecanoyl-phosphate (n-C18:0) → octadecanoate (n-C18:0) + 2 H+ + Phosphate in the cytoplasm. acylphosphatase (C18:0), encoded by SAP1_RS13885.
- Octadecanoyl-phosphate (n-C18:1) + H2O → 2 H+ + octadecenoate (n-C18:1) + Phosphate in the cytoplasm. acylphosphatase (C18:1), encoded by SAP1_RS13885.
- Isooctadecanoyl-phosphate (n-C18:0) + H2O → 2 H+ + Isooctadecanoate (n-C18:0) + Phosphate in the cytoplasm. acylphosphatase (iso-C18:0), encoded by SAP1_RS13885.
- sn-Glycero-3-phosphocholine + H2O → Choline + Glycerol 3-phosphate + H+ in the cytoplasm. Glycerophosphodiester phosphodiesterase (Glycerophosphocholine) (EC 3.1.4.2, 3.1.4.46), encoded by SAP1_RS07955 or SAP1_RS21920.
- H2O + sn-Glycero-3-phosphocholine → H+ + Glycerol 3-phosphate + Choline in the extracellular. Glycerophosphodiester phosphodiesterase (Glycerophosphocholine), encoded by SAP1_RS34930 or SAP1_RS32355.
- sn-Glycero-3-phosphoethanolamine + H2O → Ethanolamine + H+ + Glycerol 3-phosphate in the cytoplasm. Glycerophosphodiester phosphodiesterase (Glycerophosphoethanolamine) (EC 3.1.4.2, 3.1.4.46), encoded by SAP1_RS07955 or SAP1_RS21920.
- sn-Glycero-3-phosphoethanolamine + H2O → Ethanolamine + Glycerol 3-phosphate + H+ in the extracellular. Glycerophosphodiester phosphodiesterase (Glycerophosphoethanolamine), encoded by SAP1_RS34930 or SAP1_RS32355.
- H2O + Glycerophosphoserine → L-Serine + H+ + Glycerol 3-phosphate in the cytoplasm. Glycerophosphodiester phosphodiesterase (Glycerophosphoserine) (EC 3.1.4.46), encoded by SAP1_RS07955 or SAP1_RS21920.
- H2O + Glycerophosphoserine → H+ + L-Serine + Glycerol 3-phosphate in the extracellular. Glycerophosphodiester phosphodiesterase (Glycerophosphoserine), encoded by SAP1_RS34930 or SAP1_RS32355.
- Glycerophosphoglycerol + H2O → Glycerol + Glycerol 3-phosphate + H+ in the cytoplasm. Glycerophosphodiester phosphodiesterase (Glycerophosphoglycerol) (EC 3.1.4.46), encoded by SAP1_RS07955 or SAP1_RS21920.
- H2O + Glycerophosphoglycerol → Glycerol + H+ + Glycerol 3-phosphate in the extracellular. Glycerophosphodiester phosphodiesterase (Glycerophosphoglycerol), encoded by SAP1_RS34930 or SAP1_RS32355.
- H2O + sn-Glycero-3-phospho-1-inositol → myo-Inositol + H+ + Glycerol 3-phosphate in the cytoplasm. Glycerophosphodiester phosphodiesterase (Glycerophosphoinositol) (EC 3.1.4.44), encoded by SAP1_RS07955 or SAP1_RS21920.
- sn-Glycero-3-phospho-1-inositol + H2O → H+ + myo-Inositol + Glycerol 3-phosphate in the extracellular. Glycerophosphodiester phosphodiesterase (Glycerophosphoinositol), encoded by SAP1_RS34930 or SAP1_RS32355.